# Base excision repair - Pseudoalteromonas sp. A25
KEGG pathway psaz03410
Organism: Pseudoalteromonas sp. A25 (Prokaryotes > Bacteria > other Gammaproteobacteria > Pseudoalteromonas)
Genes are placed on KEGG's reference pathway by orthology. The organism may not use every step.
Class: Genetic Information Processing > Replication and repair

Base excision repair (BER) is the predominant DNA damage repair pathway for the processing of small base lesions, derived from oxidation and alkylation damages. BER is normally defined as DNA repair initiated by lesion-specific DNA glycosylases and completed by either of the two sub-pathways: short-patch BER where only one nucleotide is replaced and long-patch BER where 2-13 nucleotides are replaced. Each sub-pathway of BER relies on the formation of protein complexes that assemble at the site of the DNA lesion and facilitate repair in a coordinated fashion. This process of complex formation appears to provide an increase in specificity and efficiency to the BER pathway, thereby facilitating the maintenance of genome integrity by preventing the accumulation of highly toxic repair intermediates.

Genes:
- nth (PA25_23080): endonuclease III [K10773; EC 3.2.2.-, 4.2.99.18]
- ung (PA25_06990): uracil-DNA glycosylase [K03648; EC 3.2.2.27]
- mutY (PA25_25770): A/G-specific adenine glycosylase [K03575; EC 3.2.2.31]
- mutM (PA25_28980): formamidopyrimidine-DNA glycosylase [K10563; EC 3.2.2.23, 4.2.99.18]
- PA25_34470: 3-methyladenine DNA glycosylase [K13529; EC 3.2.2.21]
- tag (PA25_10880): DNA-3-methyladenine glycosylase I [K01246; EC 3.2.2.20]
- PA25_13650: exodeoxyribonuclease III [K01142; EC 3.1.11.2]
- polA (PA25_30670): DNA polymerase I [K02335; EC 2.7.7.7]
- recJ (PA25_07120): single-stranded-DNA-specific exonuclease RecJ [K07462; EC 3.1.-.-]
- ligA (PA25_23390): DNA ligase [K01972; EC 6.5.1.2]
